yli (kcorreia/cobrapy): Glycolysis/Gluconeogenesis
Organism: an organism or community that the file does not name
22 reactions.

reaction | equation | compartment | EC | gene rule | PMID
Acetate:CoA ligase (AMP-forming) | Acetate + ATP + CoA -> Acetyl-CoA + AMP + Diphosphate | cytosol | - | - | -
ATP:oxaloacetate carboxy-lyase (transphosphorylating;phosphoenolpyruvate-forming) | ATP + Oxaloacetate -> ADP + CO2 + Phosphoenolpyruvate | cytosol | - | - | -
2-phospho-D-glycerate hydro-lyase (phosphoenolpyruvate-forming) | D-Glycerate 2-phosphate <-> H2O + Phosphoenolpyruvate | cytosol | - | - | -
ATP:pyruvate 2-O-phosphotransferase | ADP + H+ + Phosphoenolpyruvate -> ATP + Pyruvate | cytosol | - | - | -
pyruvate:thiamin diphosphate acetaldehydetransferase (decarboxylating) | 4 H+ + Pyruvate + Thiamine diphosphate -> 2-(alpha-Hydroxyethyl)thiamine diphosphate + CO2 | cytosol | - | - | -
NO NAME | 2-(alpha-Hydroxyethyl)thiamine diphosphate -> Acetaldehyde + 3 H+ + Thiamine diphosphate | cytosol | - | - | -
ethanol:NAD+ oxidoreductase | Ethanol + NAD+ <-> Acetaldehyde + H+ + NADH | cytosol | - | - | -
Acetaldehyde:NAD+ oxidoreductase | Acetaldehyde + H2O + NAD+ -> Acetate + 2 H+ + NADH | mitochondrion | - | - | -
Acetaldehyde:NADP+ oxidoreductase | Acetaldehyde + H2O + NADP+ -> Acetate + 2 H+ + NADPH | mitochondrion | - | - | -
alpha-D-Glucose 1-phosphate 1,6-phosphomutase | D-Glucose 1-phosphate <-> D-Glucose 6-phosphate | cytosol | - | - | -
alpha-D-Glucose 6-phosphate ketol-isomerase | D-Glucose 6-phosphate <-> D-Fructose 6-phosphate | cytosol | - | - | -
ATP:D-fructose-6-phosphate 1-phosphotransferase | ATP + D-Fructose 6-phosphate -> ADP + D-Fructose 1,6-bisphosphate + H+ | cytosol | - | - | -
beta-D-fructose-1,6-bisphosphate D-glyceraldehyde-3-phosphate-lyase (glycerone-phosphate-forming) | D-Fructose 1,6-bisphosphate <-> Dihydroxyacetone phosphate + Glyceraldehyde 3-phosphate | cytosol | - | - | -
D-glyceraldehyde-3-phosphate aldose-ketose-isomerase | Glyceraldehyde 3-phosphate <-> Dihydroxyacetone phosphate | cytosol | - | - | -
D-glyceraldehyde-3-phosphate:NAD+ oxidoreductase (phosphorylating) | Glyceraldehyde 3-phosphate + NAD+ + Phosphate <-> 3-Phospho-D-glyceroyl phosphate + H+ + NADH | cytosol | - | - | -
ATP:3-phospho-D-glycerate 1-phosphotransferase | 3-Phospho-D-glycerate + ATP <-> 3-Phospho-D-glyceroyl phosphate + ADP | cytosol | - | - | -
beta-D-Fructose 1,6-bisphosphate 1-phosphohydrolase | D-Fructose 1,6-bisphosphate + H2O -> D-Fructose 6-phosphate + Phosphate | cytosol | - | - | -
2-Phospho-D-glycerate 2,3-phosphomutase | D-Glycerate 2-phosphate <-> 3-Phospho-D-glycerate | cytosol | - | - | -
ATP:beta-D-glucose 6-phosphotransferase | D-glucose + ATP -> ADP + D-Glucose 6-phosphate + H+ | cytosol | - | - | -
acetyl-CoA:enzyme N6-(dihydrolipoyl)lysine S-acetyltransferase | Acetyl-CoA + Dihydrolipoamide <-> S-Acetyldihydrolipoamide + CoA | mitochondrion | - | - | -
enzyme N6-(dihydrolipoyl)lysine:NAD+ oxidoreductase | Dihydrolipoamide + NAD+ -> H+ + Lipoamide + NADH | mitochondrion | - | - | -
NO NAME | 2-(alpha-Hydroxyethyl)thiamine diphosphate [mitochondrion] + Lipoamide [mitochondrion] -> S-Acetyldihydrolipoamide [mitochondrion] + 3 H+ [cytosol] + Thiamine diphosphate [mitochondrion] | several | - | - | -